Pathway: Valine, leucine and isoleucine biosynthesis - Streptococcus pneumoniae SPN994038 (serotype 3)
KEGG pathway spnm00290
Organism: Streptococcus pneumoniae SPN994038 (serotype 3) (Prokaryotes > Bacteria > Bacilli > Streptococcus)
Genes are placed on KEGG's reference pathway by orthology. The organism may not use every step.
Class: Metabolism > Amino acid metabolism

Valine/isoleucine biosynthesis, pyruvate => valine / 2-oxobutanoate => isoleucine (module M00019, complete in this genome)
1) Pyruvate => (S)-2-Acetolactate. (S)-2-Acetolactate + CO2 <=> 2 Pyruvate (R00226, EC 2.2.1.6). Catalysed by acetolactate synthase I/II/III large subunit: alsS (SPN994038_04220); acetolactate synthase I/III small subunit: ilvH (SPN994038_04230).
2) (S)-2-Acetolactate <=> 3-Hydroxy-3-methyl-2-oxobutanoic acid (R05071, EC 1.1.1.86). Catalysed by ketol-acid reductoisomerase: ilvC (SPN994038_04240).
3) 3-Hydroxy-3-methyl-2-oxobutanoic acid <=> (R)-2,3-Dihydroxy-3-methylbutanoate. (R)-2,3-Dihydroxy-3-methylbutanoate + NADP+ <=> 3-Hydroxy-3-methyl-2-oxobutanoic acid + NADPH + H+ (R04440, EC 1.1.1.86). Catalysed by ketol-acid reductoisomerase: ilvC.
* Alternative to steps 2-3: (S)-2-Acetolactate => (R)-2,3-Dihydroxy-3-methylbutanoate. (R)-2,3-Dihydroxy-3-methylbutanoate + NADP+ <=> (S)-2-Acetolactate + NADPH + H+ (R04439, EC 1.1.1.86). Catalysed by ketol-acid reductoisomerase: ilvC.
4) (R)-2,3-Dihydroxy-3-methylbutanoate => 3-Methyl-2-oxobutanoic acid. (R)-2,3-Dihydroxy-3-methylbutanoate <=> 3-Methyl-2-oxobutanoic acid + H2O (R04441, EC 4.2.1.9). Catalysed by dihydroxy-acid dehydratase: ilvD (SPN994038_18710).
5) 3-Methyl-2-oxobutanoic acid => L-Valine. L-Valine + 2-Oxoglutarate <=> 3-Methyl-2-oxobutanoic acid + L-Glutamate (R01214, EC 2.6.1.42). Catalysed by branched-chain amino acid aminotransferase: SPN994038_07560, SPN994038_09450.
6) New starting compound: 2-Oxobutanoate => (S)-2-Aceto-2-hydroxybutanoate. Pyruvate + 2-Oxobutanoate <=> (S)-2-Aceto-2-hydroxybutanoate + CO2 (R08648, EC 2.2.1.6). Catalysed by acetolactate synthase I/II/III large subunit: alsS; acetolactate synthase I/III small subunit: ilvH.
7) (S)-2-Aceto-2-hydroxybutanoate <=> (R)-3-Hydroxy-3-methyl-2-oxopentanoate (R05069, EC 1.1.1.86). Catalysed by ketol-acid reductoisomerase: ilvC.
8) (R)-3-Hydroxy-3-methyl-2-oxopentanoate <=> (R)-2,3-Dihydroxy-3-methylpentanoate. (R)-2,3-Dihydroxy-3-methylpentanoate + NADP+ <=> (R)-3-Hydroxy-3-methyl-2-oxopentanoate + NADPH + H+ (R05068, EC 1.1.1.86). Catalysed by ketol-acid reductoisomerase: ilvC.
9) (R)-2,3-Dihydroxy-3-methylpentanoate => (S)-3-Methyl-2-oxopentanoic acid. (R)-2,3-Dihydroxy-3-methylpentanoate <=> (S)-3-Methyl-2-oxopentanoic acid + H2O (R05070, EC 4.2.1.9). Catalysed by dihydroxy-acid dehydratase: ilvD.
10) (S)-3-Methyl-2-oxopentanoic acid => L-Isoleucine. L-Isoleucine + 2-Oxoglutarate <=> (S)-3-Methyl-2-oxopentanoic acid + L-Glutamate (R02199, EC 2.6.1.42). Catalysed by branched-chain amino acid aminotransferase: SPN994038_07560, SPN994038_09450.

Further reactions
* L-Threonine => 2-Oxobutanoate. L-Threonine <=> 2-Oxobutanoate + Ammonia (R00996, EC 4.3.1.19). Catalysed by threonine dehydratase: ilvA (SPN994038_04270).
* (R)-2-Methylmalate => 2-Methylmaleate. (R)-2-Methylmalate <=> 2-Methylmaleate + H2O (R03896, EC 4.2.1.35). Catalysed by 3-isopropylmalate/(R)-2-methylmalate dehydratase small subunit: SPN994038_11110.
* 2-Methylmaleate => D-erythro-3-Methylmalate. 2-Methylmaleate + H2O <=> D-erythro-3-Methylmalate (R03898, EC 4.2.1.35). Catalysed by 3-isopropylmalate/(R)-2-methylmalate dehydratase small subunit: SPN994038_11110.
* alpha-Isopropylmalate <=> 2-Isopropylmaleate. alpha-Isopropylmalate <=> 2-Isopropylmaleate + H2O (R03968, EC 4.2.1.33). Catalysed by 3-isopropylmalate/(R)-2-methylmalate dehydratase small subunit: SPN994038_11110.
* (2R,3S)-3-Isopropylmalate <=> 2-Isopropylmaleate. (2R,3S)-3-Isopropylmalate <=> 2-Isopropylmaleate + H2O (R04001, EC 4.2.1.33). Catalysed by 3-isopropylmalate/(R)-2-methylmalate dehydratase small subunit: SPN994038_11110.
* 3-Methyl-2-oxobutanoic acid <=> L-Valine. L-Valine + Pyruvate <=> 3-Methyl-2-oxobutanoic acid + L-Alanine (R01215, EC 2.6.1.66). Catalysed by alanine-synthesizing transaminase: SPN994038_17460.
* L-Leucine <=> 4-Methyl-2-oxopentanoate. L-Leucine + 2-Oxoglutarate <=> 4-Methyl-2-oxopentanoate + L-Glutamate (R01090, EC 2.6.1.42). Catalysed by branched-chain amino acid aminotransferase: SPN994038_07560, SPN994038_09450.

Modules complete in this genome
* Valine/isoleucine biosynthesis, pyruvate => valine / 2-oxobutanoate => isoleucine (M00019)
* Isoleucine biosynthesis, threonine => 2-oxobutanoate => isoleucine (M00570)
